Lactobacillus murinus strain UBA3408 (Tjmoutinho/Lactobacillus): Porphyrin and chlorophyll metabolism
Organism: Ligilactobacillus murinus
16 reactions and 5 genes.
The model file names no subsystems; reactions are grouped by the subsystem or pathway that their identifiers have in BiGG, VMH, KEGG or MetaCyc, so a group may be only a fragment of its pathway.

1. cobyrinate:L-glutamine amido-ligase (ADP-forming), EC 6.3.5.11
   2 H2O + 2 ATP + 2 L-Glutamine + Cobyrinate ⇌ 2 ADP + 2 Phosphate + 2 L-Glutamate + 2 H+ + Cob(II)yrinate diamide  (cytosol)
   Genes: 1622_._18_._peg_._797

2. L-Glutamate:tRNA(Glu) ligase (AMP-forming), EC 6.1.1.17, 6.1.1.24
   ATP + L-Glutamate + tRNA-Glu → PPi + AMP + H+ + L-Glutamyl-tRNA-Glu  (cytosol)
   Genes: 1622_._18_._peg_._915

3. protoheme ferro-lyase (protoporphyrin-forming), EC 4.99.1.1
   Protoporphyrin + Fe2+ ⇌ Heme + 2 H+  (cytosol)
   Genes: 1622_._18_._peg_._793

4. Nicotinate-nucleotide:dimethylbenzimidazole phospho-D-ribosyltransferase, EC 2.4.2.21
   Nicotinate ribonucleotide + Dimethylbenzimidazole → H+ + Niacin + alpha-Ribazole 5'-phosphate  (cytosol)

5. alpha-ribazole 5-phosphate phosphatase, EC 3.1.3.73
   H2O + alpha-Ribazole 5'-phosphate → Phosphate + alpha-Ribazole  (cytosol)

6. Adenosylcobalamin 5'-phosphate synthase, EC 2.7.8.26
   alpha-Ribazole + Adenosylcobinamide-GDP → H+ + GMP + Calomide  (cytosol)

7. ATP:cobinamide Cobeta-adenosyltransferase, EC 2.5.1.17
   ATP + H+ + Cobinamide → Triphosphate + Adenosyl cobinamide  (cytosol)

8. Adenosyl cobinamide kinase, EC 2.7.1.156
   ATP + Adenosyl cobinamide ⇌ ADP + H+ + Adenosyl cobinamide phosphate  (cytosol)
   Genes: 1622_._18_._peg_._1725 or 1622_._18_._peg_._1726

9. rxn04413, EC 2.7.1.156
   GTP + Adenosyl cobinamide ⇌ GDP + H+ + Adenosyl cobinamide phosphate  (cytosol)
   Genes: 1622_._18_._peg_._1725 or 1622_._18_._peg_._1726

10. Adenosyl cobinamide phosphate guanyltransferase, EC 2.7.7.62
   GTP + Adenosyl cobinamide phosphate → PPi + H+ + Adenosylcobinamide-GDP  (cytosol)

11. Protoporphyrinogen-IX:oxygen oxidoreductase, EC 1.3.3.4
   6 H2O + 2 Protoporphyrin → 3 O2 + 2 ProtoporphyrinogenIX  (cytosol)

12. Coproporphyrinogen:oxygen oxidoreductase(decarboxylating), EC 1.3.3.3
   2 H2O + 2 CO2 + ProtoporphyrinogenIX → O2 + 2 H+ + CoproporphyrinogenIII  (cytosol)

13. Uroporphyrinogen-III carboxy-lyase, EC 4.1.1.37
   4 CO2 + CoproporphyrinogenIII → 4 H+ + UroporphyrinogenIII  (cytosol)

14. S-Adenosyl-L-methionine:uroporphyrin-III C-methyltransferase, EC 2.1.1.107
   2 S-Adenosyl-L-methionine + UroporphyrinogenIII → 2 S-Adenosyl-homocysteine + H+ + Precorrin 2  (cytosol)

15. S-Adenosyl-L-methionine:uroporphyrin-III C-methyltransferase, EC 1.3.1.76
   NAD + Precorrin 2 → NADH + 2 H+ + Sirohydrochlorin  (cytosol)

16. S-Adenosyl-L-methionine:uroporphyrin-III C-methyltransferase, EC 4.99.1.4
   Sirohydrochlorin + Fe2+ → 2 H+ + Siroheme  (cytosol)

Genes: 1622_._18_._peg_._915, 1622_._18_._peg_._1725, 1622_._18_._peg_._1726, 1622_._18_._peg_._797, 1622_._18_._peg_._793